Galactose metabolism in Gardnerella vaginalis
Subsystem of 2702.169 (emmamglass/bacterialvaginosis_interactions), a genome-scale metabolic model of Gardnerella vaginalis. It holds 7 reactions and 17 genes.
The model file names no subsystems; reactions are grouped by the subsystem or pathway that their identifiers have in BiGG, VMH, KEGG or MetaCyc, so a group may be only a fragment of its pathway.
Identifiers like gvg:HMPREF0421_21247 are KEGG genes, often of other species, which seem to stand in for this genome's matching genes.

1. Lactose galactohydrolase (rxn35560_c), EC 3.2.1.108
   beta-Lactose + H2O ⇌ beta D-Galactose + ALPHA-D-GLUCOSE  (cytosol)
   Genes: gvg:HMPREF0421_21247 or lrs:PX52LOC_03356 or alus:STSP2_02529 or gvg:HMPREF0421_21246 or gvh:HMPREF9231_1385

2. Sucrose Alpha-Glucohydrolase (rxn33488_c), EC 3.2.1.10, 3.2.1.20, 3.2.1.26
   Sucrose + H2O ⇌ D-Fructose + ALPHA-D-GLUCOSE  (cytosol)
   Genes: gwc:GWCH70_0704 or bfr:BF1397 or gvg:HMPREF0421_20204 or ane:AN27039_2097

3. 4-epimerase (rxn38829_c), EC 5.1.3.2
   UDP-glucose ⇌ UDP-galactose  (cytosol)
   Genes: con:TQ29_09885 or gvg:HMPREF0421_21174

4. UDP-D-galactopyranose furanomutase (rxn00358_c), EC 5.4.99.9
   UDP-galactose ⇌ UDP-D-galacto-1,4-furanose  (cytosol)
   Genes: lacy:A4V08_23345 or gvg:HMPREF0421_20414

5. UDPglucose:alpha-D-galactose-1-phosphate uridylyltransferase (rxn00701_c), EC 2.7.7.12
   D-Galactose 1-phosphate + UDP-glucose ⇌ UDP-galactose + Glucose-1-phosphate  (cytosol)
   Genes: gvg:HMPREF0421_21097 or gvg:HMPREF0421_21183

6. ATP:D-galactose 1-phosphotransferase (rxn34770_c), EC 2.7.1.6
   ATP + Galactose ⇌ ADP + H+ + D-Galactose 1-phosphate  (cytosol)
   Genes: gvg:HMPREF0421_21182

7. Protein-N(pai)-phosphohistidine:sugar N(pai)-phosphotransferase (rxn15459_c), EC 2.7.1.69
   beta-Lactose + Protein N-pros-phosphohistidine ⇌ Lactose-6-phosphate + Protein histidine  (cytosol)
   Genes: erm:EYR00_14535

Genes: gvg:HMPREF0421_21247, lrs:PX52LOC_03356, alus:STSP2_02529, gvg:HMPREF0421_21246, gvh:HMPREF9231_1385, lacy:A4V08_23345, gvg:HMPREF0421_20414, con:TQ29_09885, gvg:HMPREF0421_21174, gvg:HMPREF0421_21097, gvg:HMPREF0421_21183, gwc:GWCH70_0704, bfr:BF1397, gvg:HMPREF0421_20204, ane:AN27039_2097, gvg:HMPREF0421_21182, erm:EYR00_14535